thiazole biosynthesis II (aerobic bacteria) in an organism or community that the file does not name
Subsystem of Generated by homology with MetaCyc database (JunGeng/Microbiota-D3), a genome-scale metabolic model of an organism or community that the file does not name. It holds 3 reactions and 5 genes.

1. 1-deoxy-D-xylulose-5-phosphate synthase;1-deoxy-D-xylulose 5-phosphate synthase;1-deoxyxylulose-5-phosphate synthase, EC 2.2.1.7
   D-glyceraldehyde 3-phosphate + H+ + pyruvate => CO2 + 1-deoxy-D-xylulose 5-phosphate  (system)
   Genes: WP_005353162.1 or WP_005354218.1 or WP_005357961.1
   Rhea 12606; KEGG R05636

2. cysteine desulfurase;L-cysteine:[protein cysteine] sulfurtransferase
   L-cysteine + -Cys- => L-alanine + C15812  (system)
   Genes: WP_005354671.1 or WP_005354975.1
   Rhea 17458; KEGG R07460

3. cysteine desulfurtrase
   Adenylated-ThiS-Proteins + A(H2) + C15812 => AMP + an oxidized electron carrier + -Cys- + 2 H+ + C-terminal Gly-NH-CH(2)-C(O)SH residue  (system)
   Genes: WP_005354975.1

Genes: WP_005354671.1, WP_005354975.1, WP_005353162.1, WP_005354218.1, WP_005357961.1